571933.10 (emmamglass/ProbioticsAndWomensHealth): Nicotinate and nicotinamide metabolism
Organism: Piscibacillus halophilus
18 reactions and 27 genes.
The model file names no subsystems; reactions are grouped by the subsystem or pathway that their identifiers have in BiGG, VMH, KEGG or MetaCyc, so a group may be only a fragment of its pathway.
The model names genes by KEGG entries, such as gan:UMN179_00925. These are probably homologs, not this organism's own genes.

1. NAD diphosphatase, EC 3.6.1.22, 3.6.1.9
   H2O + NAD → AMP + 2 H+ + Nicotinamide ribonucleotide  (cytosol)
   Genes: gan:UMN179_00925 or paej:H70737_15770

2. Nicotinamide-D-ribonucleotide amidohydrolase, EC 3.5.1.42
   Nicotinamide ribonucleotide + H2O ⇌ Nicotinate ribonucleotide + NH3  (cytosol)
   Genes: vim:GWK91_04835

3. Deamino-NAD+ nucleotidohydrolase, EC 3.6.1.22, 3.6.1.9
   H2O + Deamido-NAD ⇌ AMP + 2 H+ + Nicotinate ribonucleotide  (cytosol)
   Genes: gan:UMN179_00925 or paej:H70737_15770

4. Nicotinate D-ribonucleotide phosphohydrolase, EC 3.1.3.5
   H2O + Nicotinate ribonucleotide → Nicotinate D-ribonucleoside + Phosphate  (cytosol)
   Genes: vim:GWK91_09355 or bana:BARAN1_0251 or ibu:IB211_02953c or pof:GS400_05415 or paih:ASL14_04400

5. Nicotinate D-ribonucleoside:orthophosphate ribosyltransferase, EC 2.4.2.1
   Nicotinate D-ribonucleoside + Phosphate ⇌ H+ + Niacin + Ribose 1-phosphate  (cytosol)
   Genes: vim:GWK91_06650 or pof:GS400_15845

6. Nicotinamidase, EC 3.5.1.19, 3.5.1.4
   Nicotinamide + H2O ⇌ Niacin + NH3  (cytosol)
   Genes: top:TOPB45_0407 or dal:Dalk_4949

7. Nicotinate Phosphoribosyltransferase, EC 2.4.2.11
   PPi + Nicotinate ribonucleotide ⇌ PRPP + Niacin  (cytosol)
   Genes: aaxa:NCTC10138_01451 or pof:GS400_15235

8. N-Ribosylnicotinamide:orthophosphate ribosyltransferase, EC 2.4.2.1
   Phosphate + N-Ribosylnicotinamide ⇌ H+ + Nicotinamide + Ribose 1-phosphate  (cytosol)
   Genes: vim:GWK91_06650 or pof:GS400_15845

9. Atp:Nicotinamide-Nucleotide Adenylyltransferase, Nucleus, EC 2.7.7.1, 2.7.7.18
   ATP + Nicotinate ribonucleotide → PPi + Deamido-NAD  (cytosol)
   Genes: mul:MUL_3692 or smf:Smon_0517 or vpn:A21D_03163 or clt:CM240_1495

10. Nad(+) Synthetase, EC 6.3.1.5, 6.3.5.1
   Deamido-NAD + ATP + NH3 → NAD + PPi + AMP + 2 H+  (cytosol)
   Genes: ble:BleG1_2142 or hli:HLI_06620 or pof:GS400_14320

11. Nicotinamide ribonucleotide phosphohydrolase, EC 3.1.3.5
   H2O + Nicotinamide ribonucleotide ⇌ N-Ribosylnicotinamide + Phosphate  (cytosol)
   Genes: vim:GWK91_09355 or bana:BARAN1_0251 or ibu:IB211_02953c or pof:GS400_05415 or paih:ASL14_04400

12. N-ribosylnicotinamide ribohydrolase, EC 3.2.2.-, 3.2.2.1
   H2O + N-Ribosylnicotinamide → H+ + Nicotinamide + beta-D-Ribofuranose  (cytosol)
   Genes: erz:ER308_07935

13. ATP:N-ribosylnicotinamide 5'-phosphotransferase, EC 2.7.1.22
   ATP + N-Ribosylnicotinamide ⇌ ADP + H+ + Nicotinamide ribonucleotide  (cytosol)
   Genes: smf:Smon_0517

14. Atp:Nicotinamide-Nucleotide Adenylyltransferase, Nucleus, EC 2.7.7.1, 2.7.7.18
   ATP + Nicotinamide ribonucleotide ⇌ NAD + PPi  (cytosol)
   Genes: mul:MUL_3692 or smf:Smon_0517 or vpn:A21D_03163 or clt:CM240_1495

15. Rxnbwi-19.X, EC 2.7.1.23
   ATP + NAD ⇌ NADP + ADP + H+  (cytosol)
   Genes: hhd:HBHAL_2326 or actn:L083_6440

16. L-Aspartate Oxidase, EC 1.4.3.16
   O2 + L-Aspartate → Iminoaspartate + H2O2  (cytosol)
   Genes: bmet:BMMGA3_12455

17. Quinolinate Synthase, EC 2.5.1.72
   Glycerone-phosphate + Iminoaspartate → 2 H2O + Phosphate + H+ + Quinolinate  (cytosol)
   Genes: pof:GS400_19045

18. 2,5-Dihydroxypyridine:Oxygen 5,6-Oxidoreductase, EC 1.13.11.9
   2,5-Dihydroxypyridine + O2 → N-Formyl maleamic acid + H+  (cytosol)
   Genes: has:Halsa_0295

Genes: vim:GWK91_04835, top:TOPB45_0407, dal:Dalk_4949, ble:BleG1_2142, hli:HLI_06620, pof:GS400_14320, gan:UMN179_00925, paej:H70737_15770, vim:GWK91_09355, bana:BARAN1_0251, ibu:IB211_02953c, pof:GS400_05415, paih:ASL14_04400, erz:ER308_07935, vim:GWK91_06650, pof:GS400_15845, hhd:HBHAL_2326, actn:L083_6440, bmet:BMMGA3_12455, aaxa:NCTC10138_01451, pof:GS400_15235, has:Halsa_0295, mul:MUL_3692, smf:Smon_0517, vpn:A21D_03163, clt:CM240_1495, pof:GS400_19045